A KEGG organism pathway
Organism: Alternaria alternata (Eukaryotes > Fungi > Ascomycetes > Dothideomycetes) (part 1 of 2)
Projected from a reference pathway through KEGG orthologs, so not all of it need apply to this organism.

## Reaction sequence 1
Step 1: beta-D-Glucose 6-phosphate <=> D-Glucono-1,5-lactone 6-phosphate. beta-D-Glucose 6-phosphate + NADP+ <=> D-Glucono-1,5-lactone 6-phosphate + NADPH + H+ (R02736, EC 1.1.1.363, 1.1.1.49). Catalysed by glucose-6-phosphate 1-dehydrogenase: CC77DRAFT_1021170. Alternatively: beta-D-Glucose 6-phosphate + NAD+ <=> D-Glucono-1,5-lactone 6-phosphate + NADH + H+ (R10907, EC 1.1.1.363). Catalysed by glucose-6-phosphate 1-dehydrogenase: CC77DRAFT_1021170.
Step 2: D-Glucono-1,5-lactone 6-phosphate <=> 6-Phospho-D-gluconate. D-Glucono-1,5-lactone 6-phosphate + H2O <=> 6-Phospho-D-gluconate (R02035, EC 3.1.1.31). Catalysed by 6-phosphogluconolactonase: CC77DRAFT_30905.
Step 3: 6-Phospho-D-gluconate <=> D-Ribulose 5-phosphate. 6-Phospho-D-gluconate + NADP+ <=> D-Ribulose 5-phosphate + CO2 + NADPH + H+ (R01528, EC 1.1.1.44). Catalysed by 6-phosphogluconate dehydrogenase: CC77DRAFT_1031635, CC77DRAFT_502844. Alternatively: 6-Phospho-D-gluconate + NAD+ <=> D-Ribulose 5-phosphate + CO2 + NADH + H+ (R10221, EC 1.1.1.343). Catalysed by 6-phosphogluconate dehydrogenase: CC77DRAFT_1031635, CC77DRAFT_502844.
Step 4: D-Ribulose 5-phosphate <=> D-Xylulose 5-phosphate (R01529, EC 5.1.3.1). Catalysed by ribulose-phosphate 3-epimerase: CC77DRAFT_486034.
Step 5: From the product of step 3: D-Ribulose 5-phosphate <=> D-Ribose 5-phosphate. D-Ribose 5-phosphate <=> D-Ribulose 5-phosphate (R01056, EC 5.3.1.6). Catalysed by ribose 5-phosphate isomerase A: CC77DRAFT_936462; ribose 5-phosphate isomerase B: CC77DRAFT_928372.
Step 6: D-Ribose 5-phosphate + D-Xylulose 5-phosphate <=> Sedoheptulose 7-phosphate + D-Glyceraldehyde 3-phosphate. Sedoheptulose 7-phosphate + D-Glyceraldehyde 3-phosphate <=> D-Ribose 5-phosphate + D-Xylulose 5-phosphate (R01641, EC 2.2.1.1). Catalysed by transketolase: CC77DRAFT_1018030.
Step 7: Sedoheptulose 7-phosphate + D-Glyceraldehyde 3-phosphate <=> D-Erythrose 4-phosphate + D-Fructose 6-phosphate (R08575, EC 2.2.1.2). Catalysed by transaldolase: CC77DRAFT_1021908.
Step 8: D-Erythrose 4-phosphate + D-Xylulose 5-phosphate <=> D-Fructose 6-phosphate + D-Glyceraldehyde 3-phosphate. D-Fructose 6-phosphate + D-Glyceraldehyde 3-phosphate <=> D-Erythrose 4-phosphate + D-Xylulose 5-phosphate (R01067, EC 2.2.1.1). Catalysed by transketolase: CC77DRAFT_1018030.
Step 9: D-Fructose 6-phosphate <=> alpha-D-Glucose 6-phosphate. alpha-D-Glucose 6-phosphate <=> D-Fructose 6-phosphate (R13199, EC 5.3.1.9). Catalysed by glucose-6-phosphate isomerase: CC77DRAFT_636933.
Step 10: alpha-D-Glucose 6-phosphate <=> beta-D-Glucose 6-phosphate (R02739, EC 5.1.3.15, 5.3.1.9). Catalysed by glucose-6-phosphate 1-epimerase: CC77DRAFT_939428; glucose-6-phosphate isomerase: CC77DRAFT_636933.

## Reaction sequence 2
Step 1: Formaldehyde <=> Glycerone. D-Xylulose 5-phosphate + Formaldehyde <=> D-Glyceraldehyde 3-phosphate + Glycerone (R01440, EC 2.2.1.3). Catalysed by dihydroxyacetone synthase: CC77DRAFT_1033210, CC77DRAFT_924107.
Step 2: Glycerone <=> Glycerone phosphate. ATP + Glycerone <=> ADP + Glycerone phosphate (R01011, EC 2.7.1.29). Catalysed by triose/dihydroxyacetone kinase / FAD-AMP lyase (cyclizing): CC77DRAFT_1022806, CC77DRAFT_929939.
Step 3: Glycerone phosphate <=> D-Fructose 1,6-bisphosphate. D-Fructose 1,6-bisphosphate <=> Glycerone phosphate + D-Glyceraldehyde 3-phosphate (R01068, EC 4.1.2.13). Catalysed by fructose-bisphosphate aldolase, class II: CC77DRAFT_1017137, CC77DRAFT_436050, CC77DRAFT_563310.
Step 4: D-Fructose 1,6-bisphosphate <=> D-Fructose 6-phosphate. D-Fructose 1,6-bisphosphate + H2O <=> D-Fructose 6-phosphate + Orthophosphate (R00762, EC 3.1.3.11). Catalysed by fructose-1,6-bisphosphatase I: CC77DRAFT_1050261.

## Reaction sequence 3
Step 1: Sulfate <=> Adenylyl sulfate. ATP + Sulfate <=> Diphosphate + Adenylyl sulfate (R00529, EC 2.7.7.4). Catalysed by sulfate adenylyltransferase: CC77DRAFT_951586.
Step 2: Adenylyl sulfate <=> 3'-Phosphoadenylyl sulfate. ATP + Adenylyl sulfate <=> ADP + 3'-Phosphoadenylyl sulfate (R00509, EC 2.7.1.25). Catalysed by adenylylsulfate kinase: CC77DRAFT_786633.
Step 3: 3'-Phosphoadenylyl sulfate <=> Sulfite. Thioredoxin + 3'-Phosphoadenylyl sulfate <=> Thioredoxin disulfide + Sulfite + Adenosine 3',5'-bisphosphate (R02021, EC 1.8.4.8). Catalysed by phosphoadenosine phosphosulfate reductase: CC77DRAFT_925110.
Step 4: Sulfite <=> Hydrogen sulfide. Hydrogen sulfide + 3 NADP+ + 3 H2O <=> Sulfite + 3 NADPH + 3 H+ (R00858, EC 1.8.1.2). Catalysed by sulfite reductase (NADPH) flavoprotein alpha-component: CC77DRAFT_599765; sulfite reductase (NADPH) hemoprotein beta-component: CC77DRAFT_1020633.

## Reaction sequence 4
Step 1: Nitrate <=> Nitrite. Nitrite + NAD+ + H2O <=> Nitrate + NADH + H+ (R00794, EC 1.7.1.1, 1.7.1.2). Catalysed by nitrate reductase (NAD(P)H): CC77DRAFT_937944, CC77DRAFT_993138. Alternatively: Nitrite + NADP+ + H2O <=> Nitrate + NADPH + H+ (R00796, EC 1.7.1.2, 1.7.1.3). Catalysed by nitrate reductase (NAD(P)H): CC77DRAFT_937944, CC77DRAFT_993138.
Step 2: Nitrite <=> Ammonia. Ammonia + 3 NAD+ + 2 H2O <=> Nitrite + 3 NADH + 3 H+ (R00787, EC 1.7.1.4). Catalysed by nitrite reductase (NAD(P)H): CC77DRAFT_937904. Alternatively: Ammonia + 3 NADP+ + 2 H2O <=> Nitrite + 3 NADPH + 3 H+ (R00789, EC 1.7.1.4). Catalysed by nitrite reductase (NAD(P)H): CC77DRAFT_937904.

## Reaction sequence 5
Step 1: D-Galacturonate <=> L-Galactonate. L-Galactonate + NADP+ <=> D-Galacturonate + NADPH + H+ (R07676, EC 1.1.1.365, 1.1.1.-). Catalysed by D-galacturonate reductase: CC77DRAFT_687379; D-galacturonate reductase: CC77DRAFT_451953. Alternatively: L-Galactonate + NAD+ <=> D-Galacturonate + NADH + H+ (R10565, EC 1.1.1.-). Catalysed by D-galacturonate reductase: CC77DRAFT_687379.
Step 2: L-Galactonate <=> 2-Dehydro-3-deoxy-L-galactonate. L-Galactonate <=> 2-Dehydro-3-deoxy-L-galactonate + H2O (R10532, EC 4.2.1.146). Catalysed by L-galactonate dehydratase: CC77DRAFT_1017550.
Step 3: 2-Dehydro-3-deoxy-L-galactonate <=> L-Glyceraldehyde. 2-Dehydro-3-deoxy-L-galactonate <=> Pyruvate + L-Glyceraldehyde (R10550, EC 4.1.2.54). Catalysed by L-threo-3-deoxy-hexylosonate aldolase: CC77DRAFT_687369.
Step 4: L-Glyceraldehyde <=> Glycerol. L-Glyceraldehyde + NADPH + H+ <=> Glycerol + NADP+ (R10563, EC 1.1.1.372). Catalysed by L-glyceraldehyde reductase: CC77DRAFT_1057777, CC77DRAFT_443074.

## Reaction sequence 6 (genes listed for only part of it)
Step 1: CO2 + D-Ribulose 1,5-bisphosphate <=> 3-Phospho-D-glycerate. Reaction R00024. No gene is listed for this step.
Step 2: 3-Phospho-D-glycerate <=> 3-Phospho-D-glyceroyl phosphate. ATP + 3-Phospho-D-glycerate <=> ADP + 3-Phospho-D-glyceroyl phosphate (R01512, EC 2.7.2.3). Catalysed by phosphoglycerate kinase: CC77DRAFT_1019187.
Step 3: 3-Phospho-D-glyceroyl phosphate <=> D-Glyceraldehyde 3-phosphate. D-Glyceraldehyde 3-phosphate + Orthophosphate + NAD+ <=> 3-Phospho-D-glyceroyl phosphate + NADH + H+ (R01061, EC 1.2.1.12). Catalysed by glyceraldehyde 3-phosphate dehydrogenase (phosphorylating): CC77DRAFT_1011328.
Step 4: D-Glyceraldehyde 3-phosphate <=> Glycerone phosphate (R01015, EC 5.3.1.1). Catalysed by triosephosphate isomerase (TIM): CC77DRAFT_584027, CC77DRAFT_647838.
Step 5: D-Glyceraldehyde 3-phosphate + Glycerone phosphate <=> D-Fructose 1,6-bisphosphate. Reaction R01068 (CC77DRAFT_1017137, CC77DRAFT_436050, CC77DRAFT_563310), as in step 3 of reaction sequence 2.
Step 6: D-Fructose 1,6-bisphosphate <=> D-Fructose 6-phosphate. Reaction R00762 (CC77DRAFT_1050261), as in step 4 of reaction sequence 2.
Step 7: D-Fructose 6-phosphate + D-Glyceraldehyde 3-phosphate <=> D-Erythrose 4-phosphate + D-Xylulose 5-phosphate. Reaction R01067 (CC77DRAFT_1018030), as in step 8 of reaction sequence 1.
Step 8: D-Erythrose 4-phosphate + Glycerone phosphate <=> Sedoheptulose 1,7-bisphosphate. Sedoheptulose 1,7-bisphosphate <=> Glycerone phosphate + D-Erythrose 4-phosphate (R01829, EC 4.1.2.13). Catalysed by fructose-bisphosphate aldolase, class II: CC77DRAFT_1017137, CC77DRAFT_436050, CC77DRAFT_563310.
Step 9: From the product of step 7: D-Erythrose 4-phosphate + D-Fructose 6-phosphate <=> Sedoheptulose 7-phosphate + D-Glyceraldehyde 3-phosphate. Reaction R08575 (CC77DRAFT_1021908), as in step 7 of reaction sequence 1.
Step 10: From the product of step 8: Sedoheptulose 1,7-bisphosphate <=> Sedoheptulose 7-phosphate. Sedoheptulose 1,7-bisphosphate + H2O <=> Sedoheptulose 7-phosphate + Orthophosphate (R01845, EC 3.1.3.37). Catalysed by sedoheptulose-bisphosphatase: CC77DRAFT_201437.
Step 11: Sedoheptulose 7-phosphate + D-Glyceraldehyde 3-phosphate <=> D-Ribose 5-phosphate + D-Xylulose 5-phosphate. Reaction R01641 (CC77DRAFT_1018030), as in step 6 of reaction sequence 1.
Step 12: D-Ribose 5-phosphate <=> D-Ribulose 5-phosphate. Reaction R01056 (CC77DRAFT_936462, CC77DRAFT_928372), as in step 5 of reaction sequence 1.
Step 13: From the product of step 11: D-Xylulose 5-phosphate <=> D-Ribulose 5-phosphate. Reaction R01529 (CC77DRAFT_486034), as in step 4 of reaction sequence 1.
Step 14: D-Ribulose 5-phosphate <=> D-Ribulose 1,5-bisphosphate. Reaction R01523. No gene is listed for this step.

## Reaction sequence 7 (genes listed for only part of it)
Step 1: Phosphoenolpyruvate <=> Oxaloacetate. Reaction R00345. No gene is listed for this step.
Step 2: Oxaloacetate <=> L-Aspartate. L-Aspartate + 2-Oxoglutarate <=> Oxaloacetate + L-Glutamate (R00355, EC 2.6.1.1). Catalysed by aspartate aminotransferase, cytoplasmic: CC77DRAFT_629950; aspartate aminotransferase, mitochondrial: CC77DRAFT_1066078.
Step 3: L-Aspartate <=> Oxaloacetate. Reaction R00355 (CC77DRAFT_629950, CC77DRAFT_1066078), as in step 2 of reaction sequence 7.
Step 4: Oxaloacetate <=> Phosphoenolpyruvate. ATP + Oxaloacetate <=> ADP + Phosphoenolpyruvate + CO2 (R00341, EC 4.1.1.49). Catalysed by phosphoenolpyruvate carboxykinase (ATP): CC77DRAFT_1021809.

## Further reactions
  Acetyl-CoA <=> Malonyl-CoA. ATP + Acetyl-CoA + HCO3- <=> ADP + Orthophosphate + Malonyl-CoA (R00742, EC 6.4.1.2). Catalysed by acetyl-CoA carboxylase / biotin carboxylase 1: CC77DRAFT_360136.
  3-Hydroxypropionyl-CoA <=> Propenoyl-CoA. 3-Hydroxypropionyl-CoA <=> Propenoyl-CoA + H2O (R03045, EC 4.2.1.17). Catalysed by enoyl-CoA hydratase: CC77DRAFT_1034282.
  Succinate <=> Fumarate. Quinone + Succinate <=> Hydroquinone + Fumarate (R02164, EC 1.3.5.1). Catalysed by succinate dehydrogenase (ubiquinone) flavoprotein subunit: CC77DRAFT_1025328, CC77DRAFT_979964; succinate dehydrogenase (ubiquinone) iron-sulfur subunit: CC77DRAFT_1020093; succinate dehydrogenase (ubiquinone) cytochrome b560 subunit: CC77DRAFT_1018443; succinate dehydrogenase (ubiquinone) membrane anchor subunit: CC77DRAFT_999568.
  Fumarate <=> (S)-Malate. (S)-Malate <=> Fumarate + H2O (R01082, EC 4.2.1.2). Catalysed by fumarate hydratase, class II: CC77DRAFT_946367.
  Crotonoyl-CoA <=> (S)-3-Hydroxybutanoyl-CoA. (S)-3-Hydroxybutanoyl-CoA <=> Crotonoyl-CoA + H2O (R03026, EC 4.2.1.17). Catalysed by enoyl-CoA hydratase: CC77DRAFT_1034282.
  Acetoacetyl-CoA <=> Acetyl-CoA. 2 Acetyl-CoA <=> CoA + Acetoacetyl-CoA (R00238, EC 2.3.1.9). Catalysed by acetyl-CoA C-acetyltransferase: CC77DRAFT_1061268, CC77DRAFT_807065.
  Pyruvate <=> Oxaloacetate. ATP + Pyruvate + HCO3- <=> ADP + Orthophosphate + Oxaloacetate (R00344, EC 6.4.1.1). Catalysed by pyruvate carboxylase: CC77DRAFT_1020016.
  Oxaloacetate <=> (S)-Malate. (S)-Malate + NAD+ <=> Oxaloacetate + NADH + H+ (R00342, EC 1.1.1.37). Catalysed by malate dehydrogenase: CC77DRAFT_936963, CC77DRAFT_938580.
  2-Oxoglutarate <=> Isocitrate. Isocitrate + NADP+ <=> 2-Oxoglutarate + CO2 + NADPH + H+ (R00267, EC 1.1.1.42). Catalysed by isocitrate dehydrogenase: CC77DRAFT_1056855.
  Isocitrate <=> cis-Aconitate. Isocitrate <=> cis-Aconitate + H2O (R01900, EC 4.2.1.3). Catalysed by aconitate hydratase: CC77DRAFT_1016638, CC77DRAFT_930092.
  cis-Aconitate <=> Citrate. Citrate <=> cis-Aconitate + H2O (R01325, EC 4.2.1.3). Catalysed by aconitate hydratase: CC77DRAFT_1016638, CC77DRAFT_930092.
  Citrate <=> Acetyl-CoA. ATP + Citrate + CoA <=> ADP + Orthophosphate + Acetyl-CoA + Oxaloacetate (R00352, EC 2.3.3.8). Catalysed by ATP citrate (pro-S)-lyase: CC77DRAFT_784023, CC77DRAFT_986135.
  2-Oxoglutarate + Acetyl-CoA <=> (R)-2-Hydroxybutane-1,2,4-tricarboxylate. Acetyl-CoA + H2O + 2-Oxoglutarate <=> (R)-2-Hydroxybutane-1,2,4-tricarboxylate + CoA (R00271, EC 2.3.3.14). Catalysed by homocitrate synthase: CC77DRAFT_1052185.
  (R)-2-Hydroxybutane-1,2,4-tricarboxylate <=> (Z)-But-1-ene-1,2,4-tricarboxylate. (R)-2-Hydroxybutane-1,2,4-tricarboxylate <=> (Z)-But-1-ene-1,2,4-tricarboxylate + H2O (R03444, EC 4.2.1.-). Catalysed by homoaconitase: CC77DRAFT_967632.
  (Z)-But-1-ene-1,2,4-tricarboxylate <=> Homoisocitrate. Homoisocitrate <=> (Z)-But-1-ene-1,2,4-tricarboxylate + H2O (R04371, EC 4.2.1.36). Catalysed by homoaconitate hydratase: CC77DRAFT_1042638.
  Homoisocitrate <=> 2-Oxoadipate. Homoisocitrate + NAD+ <=> 2-Oxoadipate + CO2 + NADH + H+ (R01934, EC 1.1.1.87). Catalysed by homoisocitrate dehydrogenase: CC77DRAFT_1025667.
  Oxaloacetate + Acetyl-CoA <=> Citrate. Citrate + CoA <=> Acetyl-CoA + H2O + Oxaloacetate (R00351, EC 2.3.3.1, 2.3.3.5). Catalysed by citrate synthase: CC77DRAFT_1005031, CC77DRAFT_250650.
  Isocitrate <=> Oxalosuccinate. Isocitrate + NADP+ <=> Oxalosuccinate + NADPH + H+ (R01899, EC 1.1.1.42). Catalysed by isocitrate dehydrogenase: CC77DRAFT_1056855.
  Oxalosuccinate <=> 2-Oxoglutarate. Oxalosuccinate <=> 2-Oxoglutarate + CO2 (R00268, EC 1.1.1.42). Catalysed by isocitrate dehydrogenase: CC77DRAFT_1056855.
  2-Oxoglutarate <=> L-Glutamate. L-Glutamate + NADP+ + H2O <=> 2-Oxoglutarate + Ammonia + NADPH + H+ (R00248, EC 1.4.1.4). Catalysed by glutamate dehydrogenase (NADP+): CC77DRAFT_1022320.
  5-Oxopentanoate <=> Glutarate. 5-Oxopentanoate + NAD+ + H2O <=> Glutarate + NADH + H+ (R02401, EC 1.2.1.20). Catalysed by succinate-semialdehyde dehydrogenase / glutarate-semialdehyde dehydrogenase: CC77DRAFT_1056386.
  Glutaryl-CoA <=> Crotonoyl-CoA. Glutaryl-CoA + Electron-transferring flavoprotein <=> Crotonoyl-CoA + Reduced electron-transferring flavoprotein + CO2 (R02488, EC 1.3.8.6). Catalysed by glutaryl-CoA dehydrogenase: CC77DRAFT_943526.
  Glycine <=> L-Serine. 5,10-Methylenetetrahydrofolate + Glycine + H2O <=> Tetrahydrofolate + L-Serine (R00945, EC 2.1.2.1). Catalysed by glycine hydroxymethyltransferase: CC77DRAFT_1038205, CC77DRAFT_996946.
  L-Serine <=> Hydroxypyruvate. L-Serine + Glyoxylate <=> Hydroxypyruvate + Glycine (R00588, EC 2.6.1.45). Catalysed by alanine-glyoxylate transaminase / serine-glyoxylate transaminase / serine-pyruvate transaminase: CC77DRAFT_930424.
  Hydroxypyruvate <=> D-Glycerate. D-Glycerate + NAD+ <=> Hydroxypyruvate + NADH + H+ (R01388, EC 1.1.1.26, 1.1.1.81). Catalysed by glyoxylate reductase: CC77DRAFT_1023842; glyoxylate/hydroxypyruvate reductase: CC77DRAFT_1061793.
  D-Glycerate <=> 2-Phospho-D-glycerate. D-Glycerate + ATP <=> 2-Phospho-D-glycerate + ADP (R08572, EC 2.7.1.165). Catalysed by glycerate 2-kinase: CC77DRAFT_941975.
  2-Phospho-D-glycerate <=> Phosphoenolpyruvate. 2-Phospho-D-glycerate <=> Phosphoenolpyruvate + H2O (R00658, EC 4.2.1.11). Catalysed by enolase 1/2/3: CC77DRAFT_949988.
  5-Carboxy-2-pentenoyl-CoA <=> (3S)-3-Hydroxyadipyl-CoA. 5-Carboxy-2-pentenoyl-CoA + H2O <=> (3S)-3-Hydroxyadipyl-CoA (R06942, EC 4.2.1.17). Catalysed by enoyl-CoA hydratase: CC77DRAFT_1034282.
  (3S)-3-Hydroxyadipyl-CoA <=> 3-Oxoadipyl-CoA. (3S)-3-Hydroxyadipyl-CoA + NAD+ <=> 3-Oxoadipyl-CoA + NADH + H+ (R06941, EC 1.1.1.157). Catalysed by 3-hydroxybutyryl-CoA dehydrogenase: CC77DRAFT_1024138.
  Pyruvate <=> L-Alanine. L-Alanine + 2-Oxoglutarate <=> Pyruvate + L-Glutamate (R00258, EC 2.6.1.2). Catalysed by alanine transaminase: CC77DRAFT_939218.
  Acetate <=> Acetyl phosphate. ATP + Acetate <=> ADP + Acetyl phosphate (R00315, EC 2.7.2.1). Catalysed by acetate kinase: CC77DRAFT_1015460.
  Acetate <=> Acetyl-CoA. ATP + Acetate + CoA <=> AMP + Diphosphate + Acetyl-CoA (R00235, EC 6.2.1.1). Catalysed by acetyl-CoA synthetase: CC77DRAFT_331045.
  Formate + Tetrahydrofolate <=> 10-Formyltetrahydrofolate. Tetrahydrofolate + Formate + ATP <=> ADP + Orthophosphate + 10-Formyltetrahydrofolate (R00943, EC 6.3.4.3). Catalysed by methylenetetrahydrofolate dehydrogenase (NADP+) / methenyltetrahydrofolate cyclohydrolase / formyltetrahydrofolate synthetase: CC77DRAFT_926730.
  10-Formyltetrahydrofolate <=> 5,10-Methenyltetrahydrofolate. 5,10-Methenyltetrahydrofolate + H2O <=> 10-Formyltetrahydrofolate + H+ (R01655, EC 3.5.4.9). Catalysed by methylenetetrahydrofolate dehydrogenase (NADP+) / methenyltetrahydrofolate cyclohydrolase / formyltetrahydrofolate synthetase: CC77DRAFT_926730.
  5,10-Methenyltetrahydrofolate <=> 5,10-Methylenetetrahydrofolate. 5,10-Methylenetetrahydrofolate + NADP+ <=> 5,10-Methenyltetrahydrofolate + NADPH (R01220, EC 1.5.1.5). Catalysed by methylenetetrahydrofolate dehydrogenase (NADP+) / methenyltetrahydrofolate cyclohydrolase / formyltetrahydrofolate synthetase: CC77DRAFT_926730.
  (2R)-3-Sulfolactate <=> 3-Sulfopyruvate. (2R)-3-Sulfolactate + NAD+ <=> 3-Sulfopyruvate + NADH + H+ (R07136, EC 1.1.1.37). Catalysed by malate dehydrogenase: CC77DRAFT_936963, CC77DRAFT_938580.
  D-Galactonate <=> 2-Dehydro-3-deoxy-D-galactonate. D-Galactonate <=> 2-Dehydro-3-deoxy-D-galactonate + H2O (R03033, EC 4.2.1.6). Catalysed by galactonate dehydratase: CC77DRAFT_959078.
  L-Aspartate <=> 4-Phospho-L-aspartate. ATP + L-Aspartate <=> ADP + 4-Phospho-L-aspartate (R00480, EC 2.7.2.4). Catalysed by aspartate kinase: CC77DRAFT_964837.
  4-Phospho-L-aspartate <=> L-Aspartate 4-semialdehyde. L-Aspartate 4-semialdehyde + Orthophosphate + NADP+ <=> 4-Phospho-L-aspartate + NADPH + H+ (R02291, EC 1.2.1.11). Catalysed by aspartate-semialdehyde dehydrogenase: CC77DRAFT_1045611.
  3-Oxopropanoate <=> Acetyl-CoA. 3-Oxopropanoate + CoA + NAD+ <=> Acetyl-CoA + CO2 + NADH + H+ (R00705, EC 1.2.1.18, 1.2.1.27). Catalysed by malonate-semialdehyde dehydrogenase (acetylating) / methylmalonate-semialdehyde dehydrogenase: CC77DRAFT_945436.
  3-Oxopropanoate <=> Acetyl-CoA. 3-Oxopropanoate + CoA + NADP+ <=> Acetyl-CoA + CO2 + NADPH + H+ (R00706, EC 1.2.1.18). Catalysed by malonate-semialdehyde dehydrogenase (acetylating) / methylmalonate-semialdehyde dehydrogenase: CC77DRAFT_945436.
  D-Fructose 6-phosphate <=> D-Fructose 1,6-bisphosphate. ATP + D-Fructose 6-phosphate <=> ADP + D-Fructose 1,6-bisphosphate (R00756, EC 2.7.1.11). Catalysed by 6-phosphofructokinase 1: CC77DRAFT_1029009.
  (S)-Malate <=> Pyruvate + CO2. (S)-Malate + NADP+ <=> Pyruvate + CO2 + NADPH + H+ (R00216, EC 1.1.1.40). Catalysed by malate dehydrogenase (oxaloacetate-decarboxylating)(NADP+): CC77DRAFT_1023964.
  2-Methylcitrate <=> (Z)-But-2-ene-1,2,3-tricarboxylate. 2-Methylcitrate <=> (Z)-But-2-ene-1,2,3-tricarboxylate + H2O (R04424, EC 4.2.1.79). Catalysed by 2-methylcitrate dehydratase: CC77DRAFT_1027764.
  Acetaldehyde <=> Acetate. Acetaldehyde + NAD+ + H2O <=> Acetate + NADH + H+ (R00710, EC 1.2.1.3). Catalysed by aldehyde dehydrogenase (NAD+): CC77DRAFT_1019268, CC77DRAFT_1057494, CC77DRAFT_1069422, CC77DRAFT_962176, CC77DRAFT_969684, CC77DRAFT_976923.
  Ethylene oxide <=> Ethylene glycol. Ethylene oxide + H2O <=> Ethylene glycol (R05842, EC 3.3.2.10). Catalysed by soluble epoxide hydrolase / lipid-phosphate phosphatase: CC77DRAFT_1020259, CC77DRAFT_1067778, CC77DRAFT_23691, CC77DRAFT_924398, CC77DRAFT_933869, CC77DRAFT_991934.
  Glycolate <=> Glyoxylate. Glycolate + NADP+ <=> Glyoxylate + NADPH + H+ (R00465, EC 1.1.1.79). Catalysed by glyoxylate/hydroxypyruvate reductase: CC77DRAFT_1061793.
  Glycolate <=> Glyoxylate. Glycolate + Oxygen <=> Glyoxylate + Hydrogen peroxide (R00475, EC 1.1.3.15). Catalysed by (S)-2-hydroxy-acid oxidase: CC77DRAFT_1085429, CC77DRAFT_285449.
  Glycolate <=> Glyoxylate. Glycolate + NAD+ <=> Glyoxylate + NADH + H+ (R00717, EC 1.1.1.26). Catalysed by glyoxylate reductase: CC77DRAFT_1023842.
  3-Hydroxypropanoate <=> 3-Oxopropanoate. 3-Hydroxypropanoate + NAD+ <=> 3-Oxopropanoate + NADH + H+ (R01608, EC 1.1.1.59). Catalysed by 3-hydroxyisobutyrate/3-hydroxypropionate dehydrogenase: CC77DRAFT_1020606, CC77DRAFT_1046659, CC77DRAFT_317829, CC77DRAFT_971877.
  Succinate <=> Succinyl-CoA. ITP + Succinate + CoA <=> IDP + Orthophosphate + Succinyl-CoA (R00727, EC 6.2.1.4). Catalysed by succinyl-CoA synthetase alpha subunit: CC77DRAFT_1060835, CC77DRAFT_97701; succinyl-CoA synthetase beta subunit: CC77DRAFT_1024095.
  Fumarate + Acetoacetate <=> 4-Fumarylacetoacetate. Acetoacetate + Fumarate <=> 4-Fumarylacetoacetate + H2O (R01364, EC 3.7.1.2). Catalysed by fumarylacetoacetase: CC77DRAFT_1019048, CC77DRAFT_59262.
  (S)-Malate <=> Glyoxylate. (S)-Malate + CoA <=> Acetyl-CoA + H2O + Glyoxylate (R00472, EC 2.3.3.9). Catalysed by malate synthase: CC77DRAFT_1056777.
  Pyruvate <=> Phosphoenolpyruvate. ATP + Pyruvate <=> ADP + Phosphoenolpyruvate (R00200, EC 2.7.1.40). Catalysed by pyruvate kinase: CC77DRAFT_60210.
  Pyruvate <=> Acetyl-CoA. Pyruvate + CoA + NAD+ <=> Acetyl-CoA + CO2 + NADH + H+ (R00209, EC 1.2.1.104). Catalysed by pyruvate dehydrogenase E1 component subunit alpha: CC77DRAFT_925784; pyruvate dehydrogenase E1 component subunit beta: CC77DRAFT_1012555; pyruvate dehydrogenase E2 component (dihydrolipoyllysine-residue acetyltransferase): CC77DRAFT_938523.
  Pyruvate + Succinate semialdehyde <=> 2,4-Dihydroxyhept-2-enedioate. Succinate semialdehyde + Pyruvate <=> 2,4-Dihydroxyhept-2-enedioate (R01647, EC 4.1.2.52). Catalysed by 4-hydroxy-2-oxoheptanedioate aldolase: CC77DRAFT_1014804, CC77DRAFT_976821.
  Succinate semialdehyde <=> Succinate. Succinate semialdehyde + NAD+ + H2O <=> Succinate + NADH + H+ (R00713, EC 1.2.1.16). Catalysed by succinate-semialdehyde dehydrogenase / glutarate-semialdehyde dehydrogenase: CC77DRAFT_1056386.
  Succinate semialdehyde <=> Succinate. Succinate semialdehyde + NADP+ + H2O <=> Succinate + NADPH + H+ (R00714, EC 1.2.1.16, 1.2.1.79). Catalysed by succinate-semialdehyde dehydrogenase / glutarate-semialdehyde dehydrogenase: CC77DRAFT_1056386.
  (S)-3-Hydroxybutanoyl-CoA <=> Acetoacetyl-CoA. (S)-3-Hydroxybutanoyl-CoA + NADP+ <=> Acetoacetyl-CoA + NADPH + H+ (R01976, EC 1.1.1.157). Catalysed by 3-hydroxybutyryl-CoA dehydrogenase: CC77DRAFT_1024138.
  L-Glutamate <=> L-Glutamine. 2 L-Glutamate + NAD+ <=> L-Glutamine + 2-Oxoglutarate + NADH + H+ (R00093, EC 1.4.1.14). Catalysed by glutamate synthase (NADH): CC77DRAFT_261749.
  L-Glutamate <=> 2-Oxoglutarate. L-Glutamate + NAD+ + H2O <=> 2-Oxoglutarate + Ammonia + NADH + H+ (R00243, EC 1.4.1.2). Catalysed by glutamate dehydrogenase: CC77DRAFT_938842.
  2-Oxoglutarate <=> Succinyl-CoA. 2-Oxoglutarate + CoA + NAD+ <=> Succinyl-CoA + CO2 + NADH + H+ (R08549, EC 1.2.1.105). Catalysed by 2-oxoglutarate dehydrogenase E1 component: CC77DRAFT_1040647; 2-oxoglutarate dehydrogenase E2 component (dihydrolipoamide succinyltransferase): CC77DRAFT_1016841.
  L-Glutamate <=> 4-Aminobutanoate. L-Glutamate <=> 4-Aminobutanoate + CO2 (R00261, EC 4.1.1.15). Catalysed by glutamate decarboxylase: CC77DRAFT_1057766, CC77DRAFT_637765, CC77DRAFT_973065.
  4-Aminobutanoate <=> Succinate semialdehyde. 4-Aminobutanoate + 2-Oxoglutarate <=> Succinate semialdehyde + L-Glutamate (R01648, EC 2.6.1.19). Catalysed by 4-aminobutyrate aminotransferase: CC77DRAFT_1058370; 4-aminobutyrate aminotransferase / (S)-3-amino-2-methylpropionate transaminase: CC77DRAFT_269013.
  L-Glutamate <=> L-Glutamyl-tRNA(Glu). tRNA(Glu) + L-Glutamate + ATP <=> L-Glutamyl-tRNA(Glu) + Diphosphate + AMP (R05578, EC 6.1.1.17). Catalysed by glutamyl-tRNA synthetase: CC77DRAFT_1018746, CC77DRAFT_1093100.

Name of this pathway: Microbial metabolism in diverse environments - Alternaria alternata
KEGG pathway aalt01120
Class: Pathway map
